# Biosynthesis of secondary metabolites - Mycoplasmopsis maculosa
KEGG pathway mmau01110
Organism: Mycoplasmopsis maculosa (Prokaryotes > Bacteria > Mycoplasmatota > Mycoplasmopsis)
The steps and any description are KEGG's general ones. This genome's genes are matched to them by orthology.
Class: Pathway map

Reactions
Glycine <=> L-Serine. 5,10-Methylenetetrahydrofolate + Glycine + H2O <=> Tetrahydrofolate + L-Serine (R00945, EC 2.1.2.1). Catalysed by glycine hydroxymethyltransferase: MCYN0465 (NCTC10168_00377).
Glycine <=> Ammonia. Glycine + Tetrahydrofolate + NAD+ <=> 5,10-Methylenetetrahydrofolate + Ammonia + CO2 + NADH + H+ (R01221, EC 1.4.1.27). Catalysed by dihydrolipoyl dehydrogenase: trxB_1 (NCTC10168_00067), pdhC_1 (NCTC10168_00707).
5-Amino-6-(5'-phospho-D-ribitylamino)uracil <=> 5-Amino-6-(1-D-ribitylamino)uracil. 5-Amino-6-(5'-phospho-D-ribitylamino)uracil + H2O <=> 5-Amino-6-(1-D-ribitylamino)uracil + Orthophosphate (R07280, EC 3.1.3.104). Catalysed by 5-amino-6-(5-phospho-D-ribitylamino)uracil phosphatase: cof (NCTC10168_00598).
Riboflavin <=> FMN. ATP + Riboflavin <=> ADP + FMN (R00549, EC 2.7.1.26). Catalysed by riboflavin kinase / FMN adenylyltransferase: ribF (NCTC10168_00731).
FMN <=> FAD. ATP + FMN <=> Diphosphate + FAD (R00161, EC 2.7.7.2). Catalysed by riboflavin kinase / FMN adenylyltransferase: ribF.
Anthraniloyl-CoA <=> 2-Methylquinolin-4-ol. Anthraniloyl-CoA + 2 Malonyl-CoA <=> 2-Methylquinolin-4-ol + 3 CO2 + 3 CoA (R12049, EC 2.3.1.-). Catalysed by acyl carrier protein: acpM (NCTC10168_00330).
L-Methionine <=> S-Adenosyl-L-methionine. Orthophosphate + Diphosphate + S-Adenosyl-L-methionine <=> ATP + L-Methionine + H2O (R00177, EC 2.5.1.6). Catalysed by S-adenosylmethionine synthetase: metK (NCTC10168_00255).
Carbamoyl phosphate <=> L-Citrulline. Carbamoyl phosphate + L-Ornithine <=> Orthophosphate + L-Citrulline (R01398, EC 2.1.3.3). Catalysed by ornithine carbamoyltransferase: pyrB (NCTC10168_00235).
Acetaldehyde <=> Acetate. Acetaldehyde + NAD+ + H2O <=> Acetate + NADH + H+ (R00710, EC 1.2.1.3). Catalysed by aldehyde dehydrogenase (NAD+): calB (NCTC10168_00181).
Pyruvate <=> Phosphoenolpyruvate. ATP + Pyruvate <=> ADP + Phosphoenolpyruvate (R00200, EC 2.7.1.40). Catalysed by pyruvate kinase: pyk (NCTC10168_00384).
Pyruvate <=> Acetyl-CoA. Pyruvate + CoA + NAD+ <=> Acetyl-CoA + CO2 + NADH + H+ (R00209, EC 1.2.1.104). Catalysed by pyruvate dehydrogenase E1 component subunit alpha: pdhA (NCTC10168_00710); pyruvate dehydrogenase E1 component subunit beta: pdhB (NCTC10168_00709); dihydrolipoyl dehydrogenase: trxB_1, pdhC_1; pyruvate dehydrogenase E2 component (dihydrolipoyllysine-residue acetyltransferase): pdhC_2 (NCTC10168_00708).
2-Oxoglutarate <=> Succinyl-CoA. 2-Oxoglutarate + CoA + NAD+ <=> Succinyl-CoA + CO2 + NADH + H+ (R08549, EC 1.2.1.105). Catalysed by dihydrolipoyl dehydrogenase: trxB_1, pdhC_1.
3-Phospho-D-glycerate <=> 3-Phospho-D-glyceroyl phosphate. ATP + 3-Phospho-D-glycerate <=> ADP + 3-Phospho-D-glyceroyl phosphate (R01512, EC 2.7.2.3). Catalysed by phosphoglycerate kinase: pgk (NCTC10168_00261).
2-Phospho-D-glycerate <=> Phosphoenolpyruvate. 2-Phospho-D-glycerate <=> Phosphoenolpyruvate + H2O (R00658, EC 4.2.1.11). Catalysed by enolase 1/2/3: eno (NCTC10168_00681).
2-Phospho-D-glycerate <=> 3-Phospho-D-glycerate (R01518, EC 5.4.2.12). Catalysed by 2,3-bisphosphoglycerate-independent phosphoglycerate mutase: pgam (NCTC10168_00509).
Ammonia <=> Carbamoyl phosphate. ATP + Ammonia + HCO3- <=> ADP + Carbamoyl phosphate + H2O (R00150, EC 2.7.2.2). Catalysed by carbamate kinase: arcC (NCTC10168_00234).
Links D-Glyceraldehyde and D-Glycerate. D-Glyceraldehyde + NAD+ + H2O <=> D-Glycerate + NADH + H+ (R01752, EC 1.2.1.3). Catalysed by aldehyde dehydrogenase (NAD+): calB.
Phosphatidate <=> CDP-diacylglycerol. CTP + Phosphatidate <=> Diphosphate + CDP-diacylglycerol (R01799, EC 2.7.7.41). Catalysed by phosphatidate cytidylyltransferase: cdsA (NCTC10168_00448).
Phosphatidate <=> 1-Acyl-sn-glycerol 3-phosphate. Phosphatidate + CoA <=> 1-Acyl-sn-glycerol 3-phosphate + Acyl-CoA (R02241, EC 2.3.1.51). Catalysed by 1-acyl-sn-glycerol-3-phosphate acyltransferase: plsC (NCTC10168_00443).
sn-Glycerol 3-phosphate <=> Glycerone phosphate. sn-Glycerol 3-phosphate + NAD+ <=> Glycerone phosphate + NADH + H+ (R00842, EC 1.1.1.94). Catalysed by glycerol-3-phosphate dehydrogenase (NAD(P)+): gpsA (NCTC10168_00606).
sn-Glycerol 3-phosphate <=> Glycerone phosphate. sn-Glycerol 3-phosphate + NADP+ <=> Glycerone phosphate + NADPH + H+ (R00844, EC 1.1.1.94). Catalysed by glycerol-3-phosphate dehydrogenase (NAD(P)+): gpsA.
sn-Glycerol 3-phosphate <=> 1-Acyl-sn-glycerol 3-phosphate. Acyl phosphate + sn-Glycerol 3-phosphate <=> 1-Acyl-sn-glycerol 3-phosphate + Orthophosphate (R12241, EC 2.3.1.275). Catalysed by acyl phosphate:glycerol-3-phosphate acyltransferase: plsY (NCTC10168_00158).
D-Ribulose 5-phosphate <=> D-Xylulose 5-phosphate (R01529, EC 5.1.3.1). Catalysed by ribulose-phosphate 3-epimerase: rpe (NCTC10168_00414).
D-Fructose 1,6-bisphosphate <=> Glycerone phosphate + D-Glyceraldehyde 3-phosphate (R01068, EC 4.1.2.13). Catalysed by fructose-bisphosphate aldolase, class II: fba (NCTC10168_00649).
D-Glyceraldehyde 3-phosphate <=> Glycerone phosphate (R01015, EC 5.3.1.1). Catalysed by triosephosphate isomerase (TIM): tpiA (NCTC10168_00126).
D-Glyceraldehyde 3-phosphate <=> 3-Phospho-D-glyceroyl phosphate. D-Glyceraldehyde 3-phosphate + Orthophosphate + NAD+ <=> 3-Phospho-D-glyceroyl phosphate + NADH + H+ (R01061, EC 1.2.1.12). Catalysed by glyceraldehyde 3-phosphate dehydrogenase (phosphorylating): gap (NCTC10168_00602).
D-Ribose 5-phosphate <=> 5-Phospho-alpha-D-ribose 1-diphosphate. ATP + D-Ribose 5-phosphate <=> AMP + 5-Phospho-alpha-D-ribose 1-diphosphate (R01049, EC 2.7.6.1). Catalysed by ribose-phosphate pyrophosphokinase: prs (NCTC10168_00589).
D-Ribose 5-phosphate <=> D-Ribulose 5-phosphate (R01056, EC 5.3.1.6). Catalysed by ribose 5-phosphate isomerase B: rpiB (NCTC10168_00631).
2-Oxoadipate <=> Glutaryl-CoA. 2-Oxoadipate + CoA + NAD+ <=> Glutaryl-CoA + CO2 + NADH + H+ (R01933, EC 1.2.1.-). Catalysed by dihydrolipoyl dehydrogenase: trxB_1, pdhC_1.
L-Arginine <=> L-Citrulline. L-Arginine + H2O <=> L-Citrulline + Ammonia (R00552, EC 3.5.3.6). Catalysed by arginine deiminase: arcA (NCTC10168_00236).
alpha-D-Glucose 6-phosphate <=> beta-D-Glucose 6-phosphate (R02739, EC 5.3.1.9). Catalysed by glucose-6-phosphate isomerase: pgi_1 (NCTC10168_00192), pgi_2 (NCTC10168_00193).
alpha-D-Glucose 6-phosphate <=> beta-D-Fructose 6-phosphate (R02740, EC 5.3.1.9). Catalysed by glucose-6-phosphate isomerase: pgi_1, pgi_2.
alpha-D-Glucose 6-phosphate <=> D-Fructose 6-phosphate (R13199, EC 5.3.1.9). Catalysed by glucose-6-phosphate isomerase: pgi_1, pgi_2.
D-Glucose 6-phosphate <=> D-Fructose 6-phosphate (R00771, EC 5.3.1.9). Catalysed by glucose-6-phosphate isomerase: pgi_1, pgi_2.
AMP <=> ADP. ATP + AMP <=> 2 ADP (R00127, EC 2.7.4.3). Catalysed by adenylate kinase: adk (NCTC10168_00041).
Xanthosine 5'-phosphate <=> Xanthine. Xanthosine 5'-phosphate + Diphosphate <=> Xanthine + 5-Phospho-alpha-D-ribose 1-diphosphate (R02142, EC 2.4.2.8). Catalysed by hypoxanthine phosphoribosyltransferase: hpt (NCTC10168_00289).
Xanthosine <=> Xanthine. Xanthosine + Orthophosphate <=> Xanthine + alpha-D-Ribose 1-phosphate (R02297, EC 2.4.2.1). Catalysed by purine-nucleoside phosphorylase: deoD_1 (NCTC10168_00155), deoD3 (NCTC10168_00351), deoD_2 (NCTC10168_00714).
L-Asparagine <=> L-Aspartate. ATP + L-Aspartate + Ammonia <=> AMP + Diphosphate + L-Asparagine (R00483, EC 6.3.1.1). Catalysed by aspartate--ammonia ligase: asnA (NCTC10168_00550).
Ethanol <=> Acetaldehyde. Ethanol + NAD+ <=> Acetaldehyde + NADH + H+ (R00754, EC 1.1.1.1). Catalysed by alcohol dehydrogenase, propanol-preferring: adhT (NCTC10168_00004).
Apo-[acyl-carrier protein] <=> Acyl-carrier protein. CoA + Apo-[acyl-carrier protein] <=> Adenosine 3',5'-bisphosphate + Acyl-carrier protein (R01625, EC 2.7.8.7). Catalysed by holo-[acyl-carrier protein] synthase: acpS (NCTC10168_00444).
Enzyme N6-(dihydrolipoyl)lysine + NAD+ <=> Enzyme N6-(lipoyl)lysine + NADH + H+ (R07618, EC 1.8.1.4). Catalysed by dihydrolipoyl dehydrogenase: trxB_1, pdhC_1.

Other genes on the map
plsX (NCTC10168_00776): fatty acid/phospholipid synthesis protein PlsX [K03621; EC 2.3.1.274]
NCTC10168_00532: Uncharacterised protein [K22874; EC 1.14.20.9, 1.14.20.10]
